GCA_002925905.1 (dienerlab/2026_strain_course): tetrahydrofolate biosynthesis
Organism: an organism or community that the file does not name
10 reactions and 11 genes.

1. 10-Formyltetrahydrofolate:L-glutamate ligase (ADP-forming) (rxn01210_c0), EC 6.3.2.12
   ATP + L-Glutamate + 10-Formyltetrahydrofolate => Phosphate + H+ + ADP + 10-Formyl-THF-L-glutamate  (cytosol)
   Genes: PRDB01000009_1_54

2. 2-amino-4-hydroxy-6-hydroxymethyl-7,8-dihydropteridine:4-aminobenzoate 2-amino-4-hydroxydihydropteridine-6-methenyltransferase (rxn02200_c0), EC 2.5.1.15
   ABEE + 6-hydroxymethyl dihydropterin => H2O + Dihydropteroate  (cytosol)
   Genes: PRDB01000004_1_225

3. 7,8-dihydropteroate:L-glutamate ligase (ADP-forming) (rxn01603_c0), EC 6.3.2.12
   ATP + L-Glutamate + Dihydropteroate => Phosphate + H+ + ADP + Dihydrofolate  (cytosol)
   Genes: PRDB01000009_1_54

4. 5,6,7,8-Tetrahydrofolate:NAD+ oxidoreductase (rxn00684_c0), EC 1.5.1.3
   NAD + Tetrahydrofolate <=> H+ + NADH + Dihydrofolate  (cytosol)
   Genes: PRDB01000001_1_1005 or PRDB01000001_1_118 or PRDB01000001_1_195 or PRDB01000002_1_37 or PRDB01000002_1_527 or PRDB01000006_1_103 or PRDB01000006_1_89 or PRDB01000008_1_73 or PRDB01000011_1_107

5. 5,6,7,8-Tetrahydrofolate:NADP+ oxidoreductase (rxn00686_c0), EC 1.5.1.3
   NADP + Tetrahydrofolate <=> H+ + NADPH + Dihydrofolate  (cytosol)
   Genes: PRDB01000001_1_1005 or PRDB01000001_1_118 or PRDB01000001_1_195 or PRDB01000002_1_37 or PRDB01000002_1_527 or PRDB01000006_1_103 or PRDB01000006_1_89 or PRDB01000008_1_73 or PRDB01000011_1_107

6. Dihydrofolate:NAD+ oxidoreductase (rxn01601_c0), EC 1.5.1.3
   NAD + Dihydrofolate <=> H+ + NADH + Folate  (cytosol)
   Genes: PRDB01000001_1_1005 or PRDB01000001_1_118 or PRDB01000001_1_195 or PRDB01000002_1_37 or PRDB01000002_1_527 or PRDB01000006_1_103 or PRDB01000006_1_89 or PRDB01000008_1_73 or PRDB01000011_1_107

7. Dihydrofolate:NADP+ oxidoreductase (rxn01602_c0), EC 1.5.1.3
   H+ + NADPH + Folate => NADP + Dihydrofolate  (cytosol)
   Genes: PRDB01000001_1_1005 or PRDB01000001_1_118 or PRDB01000001_1_195 or PRDB01000002_1_37 or PRDB01000002_1_527 or PRDB01000006_1_103 or PRDB01000006_1_89 or PRDB01000008_1_73 or PRDB01000011_1_107

8. 5,6,7,8-tetrahydrofolate:NADP+ oxidoreductase (rxn12649_c0), EC 1.5.1.3
   2 H+ + 2 NADPH + Folate => 2 NADP + Tetrahydrofolate  (cytosol)
   Genes: PRDB01000001_1_1005 or PRDB01000001_1_118 or PRDB01000001_1_195 or PRDB01000002_1_37 or PRDB01000002_1_527 or PRDB01000006_1_103 or PRDB01000006_1_89 or PRDB01000008_1_73 or PRDB01000011_1_107

9. 5,6,7,8-Tetrahydrofolate:NAD+ oxidoreductase (rxn14120_c0), EC 1.5.1.3
   2 H+ + 2 NADH + Folate => 2 NAD + Tetrahydrofolate  (cytosol)
   Genes: PRDB01000001_1_1005 or PRDB01000001_1_118 or PRDB01000001_1_195 or PRDB01000002_1_37 or PRDB01000002_1_527 or PRDB01000006_1_103 or PRDB01000006_1_89 or PRDB01000008_1_73 or PRDB01000011_1_107

10. 2-amino-4-hydroxy-6-hydroxymethyl-7,8-dihydropteridine-diphosphate:4-aminobenzoate 2-amino-4-hydroxydihydropteridine-6-methenyltransferase (rxn02201_c0), EC 2.5.1.15
   ABEE + 2-Amino-4-hydroxy-6-hydroxymethyl-7-8-dihydropteridinediphosphate => PPi + H+ + Dihydropteroate  (cytosol)
   Genes: PRDB01000004_1_225

Genes: PRDB01000001_1_1005, PRDB01000001_1_118, PRDB01000001_1_195, PRDB01000002_1_37, PRDB01000002_1_527, PRDB01000006_1_103, PRDB01000006_1_89, PRDB01000008_1_73, PRDB01000011_1_107, PRDB01000009_1_54, PRDB01000004_1_225